A KEGG organism pathway
Organism: Roseateles sp. L2-2 (Prokaryotes > Bacteria > Betaproteobacteria > Roseateles)
The steps and any description are KEGG's general ones. This genome's genes are matched to them by orthology.
Only part of this genome's gene assignments is listed here.

Reaction sequence 1 (genes listed for only part of it)
Step 1: Acetyl-[acyl-carrier protein] + Malonyl-[acyl-carrier protein] => Acetoacetyl-[acp]. Acetyl-[acyl-carrier protein] + Malonyl-[acyl-carrier protein] <=> Acetoacetyl-[acp] + CO2 + Acyl-carrier protein (R04355, EC 2.3.1.179). Catalysed by 3-oxoacyl-[acyl-carrier-protein] synthase II: fabF (ACQZ13_24885).
Step 2: Acetoacetyl-[acp] => (3R)-3-Hydroxybutanoyl-[acyl-carrier protein]. Reaction R04533.
Step 3: (3R)-3-Hydroxybutanoyl-[acyl-carrier protein] => But-2-enoyl-[acyl-carrier protein]. (3R)-3-Hydroxybutanoyl-[acyl-carrier protein] <=> But-2-enoyl-[acyl-carrier protein] + H2O (R04428, EC 4.2.1.59). Catalysed by 3-hydroxyacyl-[acyl-carrier-protein] dehydratase: fabZ (ACQZ13_09920).
Step 4: But-2-enoyl-[acyl-carrier protein] => Butyryl-[acp]. Butyryl-[acp] + NAD+ <=> But-2-enoyl-[acyl-carrier protein] + NADH + H+ (R04429, EC 1.3.1.9). Catalysed by enoyl-[acyl-carrier protein] reductase I: fabI (ACQZ13_01005), fabI (ACQZ13_11490). Alternatively: Butyryl-[acp] + NADP+ <=> But-2-enoyl-[acyl-carrier protein] + NADPH + H+ (R04430, EC 1.3.1.10). Catalysed by enoyl-[acyl-carrier protein] reductase I: fabI.
Step 5: Butyryl-[acp] + Malonyl-[acyl-carrier protein] => 3-Oxohexanoyl-[acp]. Butyryl-[acp] + Malonyl-[acyl-carrier protein] <=> 3-Oxohexanoyl-[acp] + CO2 + Acyl-carrier protein (R04952, EC 2.3.1.179). Catalysed by 3-oxoacyl-[acyl-carrier-protein] synthase II: fabF.
Step 6: 3-Oxohexanoyl-[acp] => (3R)-3-Hydroxyhexanoyl-[acyl-carrier protein]. Reaction R04953.
Step 7: (3R)-3-Hydroxyhexanoyl-[acyl-carrier protein] => trans-Hex-2-enoyl-[acp]. (3R)-3-Hydroxyhexanoyl-[acyl-carrier protein] <=> trans-Hex-2-enoyl-[acp] + H2O (R04954, EC 4.2.1.59). Catalysed by 3-hydroxyacyl-[acyl-carrier-protein] dehydratase: fabZ.
Step 8: trans-Hex-2-enoyl-[acp] => Hexanoyl-[acp]. Hexanoyl-[acp] + NAD+ <=> trans-Hex-2-enoyl-[acp] + NADH + H+ (R04955, EC 1.3.1.9). Catalysed by enoyl-[acyl-carrier protein] reductase I: fabI. Alternatively: Hexanoyl-[acp] + NADP+ <=> trans-Hex-2-enoyl-[acp] + NADPH + H+ (R04956, EC 1.3.1.10). Catalysed by enoyl-[acyl-carrier protein] reductase I: fabI.
Step 9: Hexanoyl-[acp] + Malonyl-[acyl-carrier protein] => 3-Oxooctanoyl-[acp]. Hexanoyl-[acp] + Malonyl-[acyl-carrier protein] <=> 3-Oxooctanoyl-[acp] + CO2 + Acyl-carrier protein (R04957, EC 2.3.1.179). Catalysed by 3-oxoacyl-[acyl-carrier-protein] synthase II: fabF.
Step 10: 3-Oxooctanoyl-[acp] => (3R)-3-Hydroxyoctanoyl-[acyl-carrier protein]. Reaction R04536.
Step 11: (3R)-3-Hydroxyoctanoyl-[acyl-carrier protein] => trans-Oct-2-enoyl-[acp]. (3R)-3-Hydroxyoctanoyl-[acyl-carrier protein] <=> trans-Oct-2-enoyl-[acp] + H2O (R04537, EC 4.2.1.59). Catalysed by 3-hydroxyacyl-[acyl-carrier-protein] dehydratase: fabZ.
Step 12: trans-Oct-2-enoyl-[acp] => Octanoyl-[acp]. Octanoyl-[acp] + NAD+ <=> trans-Oct-2-enoyl-[acp] + NADH + H+ (R04958, EC 1.3.1.9). Catalysed by enoyl-[acyl-carrier protein] reductase I: fabI. Alternatively: Octanoyl-[acp] + NADP+ <=> trans-Oct-2-enoyl-[acp] + NADPH + H+ (R04959, EC 1.3.1.10). Catalysed by enoyl-[acyl-carrier protein] reductase I: fabI.
Step 13: Octanoyl-[acp] + Malonyl-[acyl-carrier protein] => 3-Oxodecanoyl-[acp]. Octanoyl-[acp] + Malonyl-[acyl-carrier protein] <=> 3-Oxodecanoyl-[acp] + CO2 + Acyl-carrier protein (R04960, EC 2.3.1.179). Catalysed by 3-oxoacyl-[acyl-carrier-protein] synthase II: fabF.
Step 14: 3-Oxodecanoyl-[acp] => (3R)-3-Hydroxydecanoyl-[acyl-carrier protein]. Reaction R04534.
Step 15: (3R)-3-Hydroxydecanoyl-[acyl-carrier protein] => trans-Dec-2-enoyl-[acp]. (3R)-3-Hydroxydecanoyl-[acyl-carrier protein] <=> trans-Dec-2-enoyl-[acp] + H2O (R04535, EC 4.2.1.59). Catalysed by 3-hydroxyacyl-[acyl-carrier-protein] dehydratase: fabZ.
Step 16: trans-Dec-2-enoyl-[acp] => Decanoyl-[acp]. Decanoyl-[acp] + NAD+ <=> trans-Dec-2-enoyl-[acp] + NADH + H+ (R04961, EC 1.3.1.9). Catalysed by enoyl-[acyl-carrier protein] reductase I: fabI. Alternatively: Decanoyl-[acp] + NADP+ <=> trans-Dec-2-enoyl-[acp] + NADPH + H+ (R04962, EC 1.3.1.10). Catalysed by enoyl-[acyl-carrier protein] reductase I: fabI.
Step 17: Decanoyl-[acp] + Malonyl-[acyl-carrier protein] => 3-Oxododecanoyl-[acp]. Decanoyl-[acp] + Malonyl-[acyl-carrier protein] <=> 3-Oxododecanoyl-[acp] + CO2 + Acyl-carrier protein (R04963, EC 2.3.1.179). Catalysed by 3-oxoacyl-[acyl-carrier-protein] synthase II: fabF.
Step 18: 3-Oxododecanoyl-[acp] => (3R)-3-Hydroxydodecanoyl-[acyl-carrier protein]. Reaction R04964.
Step 19: (3R)-3-Hydroxydodecanoyl-[acyl-carrier protein] => trans-Dodec-2-enoyl-[acp]. (3R)-3-Hydroxydodecanoyl-[acyl-carrier protein] <=> trans-Dodec-2-enoyl-[acp] + H2O (R04965, EC 4.2.1.59). Catalysed by 3-hydroxyacyl-[acyl-carrier-protein] dehydratase: fabZ.
Step 20: trans-Dodec-2-enoyl-[acp] => Dodecanoyl-[acyl-carrier protein]. Dodecanoyl-[acyl-carrier protein] + NAD+ <=> trans-Dodec-2-enoyl-[acp] + NADH + H+ (R04724, EC 1.3.1.9). Catalysed by enoyl-[acyl-carrier protein] reductase I: fabI. Alternatively: Dodecanoyl-[acyl-carrier protein] + NADP+ <=> trans-Dodec-2-enoyl-[acp] + NADPH + H+ (R04725, EC 1.3.1.10). Catalysed by enoyl-[acyl-carrier protein] reductase I: fabI.
Step 21: Dodecanoyl-[acyl-carrier protein] + Malonyl-[acyl-carrier protein] => 3-Oxotetradecanoyl-[acp]. Dodecanoyl-[acyl-carrier protein] + Malonyl-[acyl-carrier protein] <=> 3-Oxotetradecanoyl-[acp] + CO2 + Acyl-carrier protein (R04726, EC 2.3.1.179). Catalysed by 3-oxoacyl-[acyl-carrier-protein] synthase II: fabF.
Step 22: 3-Oxotetradecanoyl-[acp] => (3R)-3-Hydroxytetradecanoyl-[acyl-carrier protein]. Reaction R04566.
Step 23: (3R)-3-Hydroxytetradecanoyl-[acyl-carrier protein] => trans-Tetradec-2-enoyl-[acp]. (3R)-3-Hydroxytetradecanoyl-[acyl-carrier protein] <=> trans-Tetradec-2-enoyl-[acp] + H2O (R04568, EC 4.2.1.59). Catalysed by 3-hydroxyacyl-[acyl-carrier-protein] dehydratase: fabZ.
Step 24: trans-Tetradec-2-enoyl-[acp] => Tetradecanoyl-[acp]. Tetradecanoyl-[acp] + NAD+ <=> trans-Tetradec-2-enoyl-[acp] + NADH + H+ (R04966, EC 1.3.1.9). Catalysed by enoyl-[acyl-carrier protein] reductase I: fabI. Alternatively: Tetradecanoyl-[acp] + NADP+ <=> trans-Tetradec-2-enoyl-[acp] + NADPH + H+ (R04967, EC 1.3.1.10). Catalysed by enoyl-[acyl-carrier protein] reductase I: fabI.
Step 25: Tetradecanoyl-[acp] + Malonyl-[acyl-carrier protein] => 3-Oxohexadecanoyl-[acp]. Tetradecanoyl-[acp] + Malonyl-[acyl-carrier protein] <=> 3-Oxohexadecanoyl-[acp] + CO2 + Acyl-carrier protein (R04968, EC 2.3.1.179). Catalysed by 3-oxoacyl-[acyl-carrier-protein] synthase II: fabF.
Step 26: 3-Oxohexadecanoyl-[acp] => (3R)-3-Hydroxypalmitoyl-[acyl-carrier protein]. Reaction R04543.
Step 27: (3R)-3-Hydroxypalmitoyl-[acyl-carrier protein] => trans-Hexadec-2-enoyl-[acp]. (3R)-3-Hydroxypalmitoyl-[acyl-carrier protein] <=> trans-Hexadec-2-enoyl-[acp] + H2O (R04544, EC 4.2.1.59). Catalysed by 3-hydroxyacyl-[acyl-carrier-protein] dehydratase: fabZ.
Step 28: trans-Hexadec-2-enoyl-[acp] => Hexadecanoyl-[acp]. Hexadecanoyl-[acp] + NAD+ <=> trans-Hexadec-2-enoyl-[acp] + NADH + H+ (R04969, EC 1.3.1.9). Catalysed by enoyl-[acyl-carrier protein] reductase I: fabI. Alternatively: Hexadecanoyl-[acp] + NADP+ <=> trans-Hexadec-2-enoyl-[acp] + NADPH + H+ (R04970, EC 1.3.1.10). Catalysed by enoyl-[acyl-carrier protein] reductase I: fabI.

Further reactions
* 3-Oxopalmitoyl-CoA <=> Tetradecanoyl-CoA + Acetyl-CoA. Tetradecanoyl-CoA + Acetyl-CoA <=> CoA + 3-Oxopalmitoyl-CoA (R03991, EC 2.3.1.16). Catalysed by acetyl-CoA acyltransferase: ACQZ13_24200.
* 3-Oxotetradecanoyl-CoA <=> Lauroyl-CoA + Acetyl-CoA. Lauroyl-CoA + Acetyl-CoA <=> CoA + 3-Oxotetradecanoyl-CoA (R03858, EC 2.3.1.16). Catalysed by acetyl-CoA acyltransferase: ACQZ13_24200.
* 3-Oxododecanoyl-CoA <=> Decanoyl-CoA + Acetyl-CoA. Decanoyl-CoA + Acetyl-CoA <=> CoA + 3-Oxododecanoyl-CoA (R04742, EC 2.3.1.16). Catalysed by acetyl-CoA acyltransferase: ACQZ13_24200.
* 3-Oxodecanoyl-CoA <=> Octanoyl-CoA + Acetyl-CoA. Octanoyl-CoA + Acetyl-CoA <=> CoA + 3-Oxodecanoyl-CoA (R03778, EC 2.3.1.16). Catalysed by acetyl-CoA acyltransferase: ACQZ13_24200.
* 3-Oxooctanoyl-CoA <=> Hexanoyl-CoA + Acetyl-CoA. Hexanoyl-CoA + Acetyl-CoA <=> CoA + 3-Oxooctanoyl-CoA (R04747, EC 2.3.1.16). Catalysed by acetyl-CoA acyltransferase: ACQZ13_24200.
* Hexanoyl-CoA => trans-Hex-2-enoyl-CoA. Hexanoyl-CoA + FAD <=> trans-Hex-2-enoyl-CoA + FADH2 (R04751, EC 1.3.8.1). Catalysed by butyryl-CoA dehydrogenase: ACQZ13_05245.
* 3-Oxohexanoyl-CoA <=> Butanoyl-CoA + Acetyl-CoA. Acetyl-CoA + Butanoyl-CoA <=> CoA + 3-Oxohexanoyl-CoA (R01177, EC 2.3.1.16). Catalysed by acetyl-CoA acyltransferase: ACQZ13_24200.
* Butanoyl-CoA <=> Crotonoyl-CoA. Butanoyl-CoA + FAD <=> FADH2 + Crotonoyl-CoA (R01175, EC 1.3.8.1). Catalysed by butyryl-CoA dehydrogenase: ACQZ13_05245.
* Acetoacetyl-CoA <=> Acetyl-CoA. 2 Acetyl-CoA <=> CoA + Acetoacetyl-CoA (R00238, EC 2.3.1.16). Catalysed by acetyl-CoA acyltransferase: ACQZ13_24200.
* Acetyl-CoA => Malonyl-CoA. ATP + Acetyl-CoA + HCO3- <=> ADP + Orthophosphate + Malonyl-CoA (R00742, EC 6.4.1.2). Catalysed by acetyl-CoA carboxylase, biotin carboxylase subunit: accC (ACQZ13_25545); acetyl-CoA carboxylase carboxyl transferase subunit beta: accD (ACQZ13_17355); acetyl-CoA carboxylase biotin carboxyl carrier protein: accB (ACQZ13_25540).
* Hexadecanoic acid => Palmitoyl-CoA. ATP + Hexadecanoic acid + CoA <=> AMP + Palmitoyl-CoA + Diphosphate (R01280, EC 6.2.1.3). Catalysed by long-chain-fatty-acid---CoA ligase: ACQZ13_28115.
* Hexadecanoyl-[acp] => 3-Oxostearoyl-[acp]. Hexadecanoyl-[acp] + Malonyl-[acyl-carrier protein] <=> 3-Oxostearoyl-[acp] + Acyl-carrier protein + CO2 (R07762, EC 2.3.1.179). Catalysed by 3-oxoacyl-[acyl-carrier-protein] synthase II: fabF.
* (3R)-3-Hydroxyoctadecanoyl-[acyl-carrier protein] => (2E)-Octadecenoyl-[acp]. (3R)-3-Hydroxyoctadecanoyl-[acyl-carrier protein] <=> (2E)-Octadecenoyl-[acp] + H2O (R07764, EC 2.3.1.-, 4.2.1.-). Catalysed by 3-hydroxyacyl-[acyl-carrier-protein] dehydratase: fabZ.
* (2E)-Octadecenoyl-[acp] => Octadecanoyl-[acyl-carrier protein]. (2E)-Octadecenoyl-[acp] + NADH + H+ <=> Octadecanoyl-[acyl-carrier protein] + NAD+ (R07765, EC 1.3.1.9). Catalysed by enoyl-[acyl-carrier protein] reductase I: fabI.

This pathway is Fatty acid metabolism - Roseateles sp. L2-2.
KEGG pathway rog01212
Class: Pathway map

Modules complete in this genome
* beta-Oxidation, acyl-CoA synthesis (M00086)
* Fatty acid biosynthesis, elongation (M00083)
* beta-Oxidation (M00087)
